One subsystem of results_no_weight_file (opencobra/cobratoolbox), a genome-scale metabolic model of Escherichia coli str. K-12 substr. MG1655: 3 reactions.
The model file names no subsystems; reactions are grouped by the subsystem or pathway that their identifiers have in BiGG, VMH, KEGG or MetaCyc, so a group may be only a fragment of its pathway.

reaction | equation | compartment | EC | gene rule | PMID
(+)-Camphor,reduced-rubredoxin:oxygen oxidoreductase | O2 + Reduced rubredoxin + 2,5-Diketocamphane <=> H2O + Oxidized rubredoxin + 5-Oxo-1,2-campholide | cytosol | - | - | -
(+)-Camphor,reduced-rubredoxin:oxygen oxidoreductase | O2 + Reduced rubredoxin + 2,5-Diketocamphane <=> H2O + Oxidized rubredoxin + 5-Oxo-1,2-campholide | extracellular space | - | - | -
(+)-Camphor,reduced-rubredoxin:oxygen oxidoreductase | O2 + Reduced rubredoxin + 2,5-Diketocamphane <=> H2O + Oxidized rubredoxin + 5-Oxo-1,2-campholide | periplasm | - | - | -

Subsystem: (+)-camphor degradation